Plant polysaccharide degradation in Enterococcus faecalis UAA702
Subsystem of AGORA2 Enterococcus faecalis UAA702, a genome-scale metabolic model of Enterococcus faecalis UAA702, version 2.01. It holds 3 reactions.

- 2 H2O + Kestose (2 fru, 1 glc inulin-type fructo-oligosaccharide) -> 2 D-Fructose + D-glucose in the extracellular space. Beta-2-1 fructan degradation, extracellular (EC 3.2.1.65), no gene assigned.
- 4 H2O + Kestopentaose (4 fru, 1 glc inulin-type fructo-oligosaccharide) -> 4 D-Fructose + D-glucose in the extracellular space. Beta-2-1 fructan degradation, extracellular (EC 3.2.1.65), no gene assigned.
- 3 H2O + Kestotetraose (3 fru, 1 glc inulin-type fructo-oligosaccharide) -> 3 D-Fructose + D-glucose in the extracellular space. Beta-2-1 fructan degradation, extracellular (EC 3.2.1.65), no gene assigned.